Organism: Saccharomyces cerevisiae
Category: Metabolite Pathway / Metabolic

Reactions and transport:
1. Hydrogen Ion + Glycerone phosphate + NADPH => NADP + Glycerol 3-phosphate
2. (2E)-Hexadecenoyl-CoA + Glycerol 3-phosphate => Coenzyme A + 1-palmitoylglycerol 3-phosphate; enzyme: Glycerol-3-phosphate O-acyltransferase (GPT2, SCT1)
3. Palmityl-CoA + 1-palmitoylglycerol 3-phosphate => Coenzyme A + PA(10:0/14:0); enzyme: oleoyl-CoA: lysophosphatidate acyltransferase (LOA1, ALE1, TGL4, SLC1, TGL5)
4. Transport: PA(10:0/14:0) [Mitochondrial Outer Membrane] => PA(10:0/14:0) [Inner Membrane]; transporter: Ups1/Mdm35p heterodimer (UPS1, MDM35)
5. Transport: PA(10:0/14:0) [Endoplasmic Reticulum] => PA(10:0/14:0) [Mitochondrial Outer Membrane]; transporter: ERMES COMPLEX (MMM1, MDM12, MDM10, MDM34)
6. PA(10:0/14:0) + Cytidine triphosphate + Hydrogen Ion => CDP-DG(10:0/14:0) + Pyrophosphate; enzyme: Phosphatidate cytidylyltransferase (CDS1, TAM41); EC 2.7.7.41
7. CDP-DG(10:0/14:0) + Glycerol 3-phosphate => Cytidine monophosphate + PGP(16:0/16:0) + Hydrogen Ion; enzyme: CDP-diacylglycerol--glycerol-3-phosphate 3-phosphatidyltransferase (PGS1); EC 2.7.8.5
8. Water + PGP(16:0/16:0) => PG(16:0/16:0) + Phosphate; enzyme: Phosphatidylglycerophosphatase GEP4, mitochondrial (GEP4); EC 3.1.3.27
9. PG(16:0/16:0) + CDP-DG(16:0/16:0) => Cytidine monophosphate + Hydrogen Ion + CL(10:0/14:0/22:1(11Z)/22:1(11Z)); enzyme: Cardiolipin synthase (CMP-forming) (CRD1); EC 2.7.8.41
10. CL(10:0/14:0/22:1(11Z)/22:1(11Z)) => CL(10:0/14:0/22:1(11Z)/22:1(11Z)) (the change is not specified)
11. CL(10:0/14:0/22:1(11Z)/22:1(11Z)) => 1-MLCL(0:0/16:0/16:0/16:0); enzyme: lipase Cldp1 (CENPK1137D_3078)
12. 1-MLCL(0:0/16:0/16:0/16:0) => 2-MLCL(16:0/16:0/16:0/0:0)
13. 2-MLCL(16:0/16:0/16:0/0:0) => 2-MLCL(16:0/16:0/16:0/0:0) (the change is not specified)
14. 2-MLCL(16:0/16:0/16:0/0:0) => CL(10:0/14:0/22:1(11Z)/22:1(11Z)); enzyme: transacylase Taz1p (CENPK1137D_1833)

Proteins:
Glycerol-3-phosphate O-acyltransferase 2 (GPT2, P36148); Glycerol-3-phosphate O-acyltransferase 1 (SCT1, P32784); acyl-CoA:lyso-phospholipid acyltransferase (ALE1, Q08548); Probable 1-acyl-sn-glycerol-3-phosphate acyltransferase (SLC1, P33333); Lipase 4 (TGL4, P36165); Lysophosphatidic acid:oleoyl-CoA acyltransferase 1 (LOA1, Q06508); Lipase 5 (TGL5, Q12043); CDP-diacylglycerol--glycerol-3-phosphate 3-phosphatidyltransferase (PGS1, P25578); Phosphatidate cytidylyltransferase, mitochondrial (TAM41, P53230); Phosphatidylglycerophosphatase GEP4, mitochondrial (GEP4, P38812); Protein UPS1, mitochondrial (UPS1, Q05776); Mitochondrial distribution and morphology protein 34 (MDM34, P53083); Phosphatidate cytidylyltransferase (CDS1, P38221); Mitochondrial distribution and morphology protein 35 (MDM35, O60200); Maintenance of mitochondrial morphology protein 1 (MMM1, P41800); Mitochondrial distribution and morphology protein 10 (MDM10, P18409); Mitochondrial distribution and morphology protein 12 (MDM12, Q92328); Cardiolipin synthase (CMP-forming) (CRD1, Q07560); lipase Cldp1 (CENPK1137D_3078, N1P9W4); transacylase Taz1p (CENPK1137D_1833, N1NWI7)

Metabolites:
(2E)-Hexadecenoyl-CoA; 1-MLCL(0:0/16:0/16:0/16:0); 1-palmitoylglycerol 3-phosphate; 2-MLCL(16:0/16:0/16:0/0:0); CDP-DG(10:0/14:0); CDP-DG(16:0/16:0); CL(10:0/14:0/22:1(11Z)/22:1(11Z)); Coenzyme A; Cytidine monophosphate; Cytidine triphosphate; Glycerol 3-phosphate; Glycerone phosphate; Hydrogen Ion; NADP; NADPH; PA(10:0/14:0); PG(16:0/16:0); PGP(16:0/16:0); Palmityl-CoA; Phosphate; Pyrophosphate; Water

Summary:
The biosynthesis of cardiolipin (CL) begins in the endoplasmic reticulum. Glycerone phosphate interacts with an NADPH resulting in the release of NADP and glycerol 3-phosphate. Glycerol 3-phosphate reacts with glycerol-3-phosphate O-acyltransferase resulting in the release of 1-acyl-sn-glycerol 3-phosphate (lysophosphatidic acid or LysoPA). The resulting compound reacts with an acyl-CoA via lysophosphatidate acyltransferase, resulting in the release of a phosphatidic acid (PA or 1,2-diacyl-sn-glycerol 3-phosphate). Phosphatidic acid is transported to the mitochondrial outer membrane. Once in, it gets transported into the mitochondrial inner membrane. The phosphatidic acid reacts with cytidine triphosphate through a phosphatidate cytidyltransferase resulting in the release of a CDP-diacylglycerol (CDP-DG). The resulting compound reacts with a glycerol 3-phosphate through a CDP-diacylglycerol-glycerol-3-phosphate 3-phosphatidyltransferase resulting in the release of cytidine monophosphate and phosphatidylglycerophosphate (PGP). PGP reacts with phosphatidylglycerophosphatase GEP4 resulting in the release of phosphatidylglycerol (PG). PG reacts with a CDP-DG through a cardiolipin synthase resulting in the release of CL and cytidine monophosphate. Cardiolipin remodelling begins with the removal of an acyl chain to form 1-monolysocardiolipin (1-MLCL) via the lipase Cld1p. This is followed by the enzyme Taz1p transferring an acyl chain from a phospholipid (e.g. phosphatidylcholine) to reform cardiolipin.

References:
PMID 8196651, PMID 7961476, PMID 15210723, PMID 7476212, PMID 8789261, PMID 9169874, PMID 11544256, PMID 8196765, PMID 24374639, PMID 7608137, PMID 1332308, PMID 8972579, PMID 8203164

Pathway: Cardiolipin Biosynthesis CL(10:0/14:0/22:1(11Z)/22:1(11Z)) (SMP0003440, PW004238)